One subsystem of KBase model GCF_000819445.1, a genome-scale metabolic model of Corynebacterium humireducens NBRC 106098 = DSM 45392: 55 reactions and 35 genes.
The model file names no subsystems; reactions are grouped by the subsystem or pathway that their identifiers have in BiGG, VMH, KEGG or MetaCyc, so a group may be only a fragment of its pathway.

reaction | equation | compartment | EC | gene rule | PMID
ATP:AMP phosphotransferase | ATP + AMP + H+ <=> 2 ADP | cytosol | 2.7.4.3 | B842_RS01985 | -
AMP phosphoribohydrolase | H2O + AMP <=> ribose-5-phosphate + Adenine | cytosol | 3.2.2.4 | B842_RS00310 | -
Adenosine ribohydrolase | H2O + Adenosine <=> D-Ribose + Adenine | cytosol | 3.2.2.1, 3.2.2.7, 3.2.2.8 | B842_RS08130 | -
Xanthosine ribohydrolase | H2O + Xanthosine <=> D-Ribose + XAN | cytosol | 3.2.2.1, 3.2.2.8 | B842_RS08130 | -
Inosine ribohydrolase | H2O + Inosine <=> D-Ribose + HYXN | cytosol | 3.2.2.1, 3.2.2.2, 3.2.2.8 | B842_RS08130 | -
Guanosine ribohydrolase | H2O + Guanosine <=> D-Ribose + Guanine | cytosol | 3.2.2.1, 3.2.2.8 | B842_RS08130 | -
guanosine:phosphate alpha-D-ribosyltransferase | Phosphate + Guanosine <=> Guanine + Ribose 1-phosphate | cytosol | 2.4.2.1, 2.4.2.15 | B842_RS08480 | -
GMP:diphosphate 5-phospho-alpha-D-ribosyltransferase | PRPP + Guanine => PPi + H+ + GMP | cytosol | 2.4.2.22, 2.4.2.7, 2.4.2.8 | B842_RS11490 | -
Guanosine 5'-monophosphate phosphohydrolase | H2O + GMP => Phosphate + Guanosine | cytosol | 3.1.3.5 | B842_RS04730 and B842_RS11120 and B842_RS07480 | -
ATP:GMP phosphotransferase | ATP + H+ + GMP <=> ADP + GDP | cytosol | 2.7.4.8 | B842_RS07260 | -
Deoxyguanosine:orthophosphate ribosyltransferase | Phosphate + Deoxyguanosine <=> Guanine + deoxyribose-1-phosphate | cytosol | 2.4.2.1, 2.4.2.4 | B842_RS08480 | -
Deoxyadenosine:orthophosphate ribosyltransferase | Phosphate + Deoxyadenosine <=> Adenine + deoxyribose-1-phosphate | cytosol | 2.4.2.1 | B842_RS08480 | -
AMP:diphosphate phospho-D-ribosyltransferase | PRPP + Adenine => PPi + AMP + H+ | cytosol | 2.4.2.7, 2.4.2.8 | B842_RS07490 | -
Adenosine:phosphate alpha-D-ribosyltransferase | Phosphate + Adenosine <=> Adenine + Ribose 1-phosphate | cytosol | 2.4.2.1 | B842_RS08480 | -
inosine:phosphate alpha-D-ribosyltransferase | Phosphate + Inosine <=> HYXN + Ribose 1-phosphate | cytosol | 2.4.2.1, 2.4.2.15 | B842_RS08480 | -
IMP:diphosphate phospho-D-ribosyltransferase | PRPP + HYXN => PPi + H+ + IMP | cytosol | 2.4.2.8 | B842_RS11490 | -
IMP:L-aspartate ligase (GDP-forming) | GTP + L-Aspartate + IMP => Phosphate + GDP + 2 H+ + Adenylosuccinate | cytosol | 6.3.4.4 | B842_RS11745 | -
N6-(1,2-dicarboxyethyl)AMP AMP-lyase (fumarate-forming) | Adenylosuccinate <=> AMP + Fumarate | cytosol | 4.3.2.2 | B842_RS11140 | -
1-(5'-Phosphoribosyl)-5-amino-4-(N-succinocarboxamide)-imidazole AMP-lyase | SAICAR <=> H+ + Fumarate + AICAR | cytosol | 4.3.2.2 | B842_RS11140 | -
10-Formyltetrahydrofolate:5'-phosphoribosyl-5-amino-4-imidazolecarboxamide formyltransferase | 10-Formyltetrahydrofolate + AICAR <=> Tetrahydrofolate + FAICAR | cytosol | 2.1.2.3 | B842_RS03755 | -
10-Formyltetrahydrofolate:5'-phosphoribosylglycinamide formyltransferase | 10-Formyltetrahydrofolate + GAR <=> H+ + Tetrahydrofolate + N-Formyl-GAR | cytosol | 2.1.2.2 | B842_RS03750 | -
5'-Phosphoribosylformylglycinamide:L-glutamine amido-ligase (ADP-forming) | H2O + ATP + L-Glutamine + N-Formyl-GAR => ADP + Phosphate + L-Glutamate + H+ + 5'-Phosphoribosylformylglycinamidine | cytosol | 6.3.5.3 | B842_RS11105 and B842_RS11115 and B842_RS11110 | -
2-(Formamido)-N1-(5-phosphoribosyl)acetamidine cyclo-ligase (ADP-forming) | ATP + 5'-Phosphoribosylformylglycinamidine <=> ADP + Phosphate + H+ + AIR | cytosol | 6.3.3.1 | B842_RS11070 | -
IMP 1,2-hydrolase (decyclizing) | H2O + IMP <=> FAICAR | cytosol | 2.1.2.3, 3.5.4.10 | B842_RS03755 | -
Inosine 5'-monophosphate phosphohydrolase | H2O + IMP => Phosphate + Inosine | cytosol | 3.1.3.5, 3.1.3.99 | B842_RS04730 and B842_RS11120 and B842_RS07480 | -
IMP:NAD+ oxidoreductase | H2O + NAD + IMP <=> NADH + H+ + XMP | cytosol | 1.1.1.205 | B842_RS02245 | -
Xanthosine 5'-phosphate phosphohydrolase | H2O + XMP => Phosphate + Xanthosine | cytosol | 3.1.3.5 | B842_RS04730 and B842_RS11120 and B842_RS07480 | -
Xanthosine:orthophosphate ribosyltransferase | Phosphate + Xanthosine <=> XAN + Ribose 1-phosphate | cytosol | 2.4.2.-, 2.4.2.1 | B842_RS08480 | -
XMP:pyrophosphate phosphoribosyltransferase | PRPP + XAN => PPi + H+ + XMP | cytosol | 2.4.2.22, 2.4.2.8 | B842_RS11490 | -
Xanthosine-5'-phosphate:L-glutamine amido-ligase (AMP-forming) | H2O + ATP + L-Glutamine + XMP => PPi + AMP + L-Glutamate + 3 H+ + GMP | cytosol | 6.3.5.2 | - | -
Deoxyinosine:orthophosphate ribosyltransferase | Phosphate + Deoxyinosine <=> HYXN + deoxyribose-1-phosphate | cytosol | 2.4.2.1, 2.4.2.4 | B842_RS08480 | -
1-(5-Phospho-D-ribosyl)-5-amino-4-imidazolecarboxylate carboxy-lyase | H+ + 5'-Phosphoribosyl-4-carboxy-5-aminoimidazole => CO2 + AIR | cytosol | 4.1.1.21 | (B842_RS02655 and B842_RS02660) or B842_RS02655 or B842_RS02660 | -
2'-Deoxyguanosine 5'-monophosphate phosphohydrolase | H2O + dGMP => Phosphate + Deoxyguanosine | cytosol | 3.1.3.5 | B842_RS04730 and B842_RS11120 and B842_RS07480 | -
2'-Deoxyguanosine 5'-triphosphate:oxydized-thioredoxin 2'-oxidoreductase | GTP + trdrd => H2O + dGTP + trdox | cytosol | 1.17.4.2 | B842_RS01740 | -
ATP:dGDP phosphotransferase | ATP + dGDP <=> ADP + dGTP | cytosol | 2.7.4.6 | B842_RS10140 | -
rxn04457 | 5-Hydroxy-2-oxo-4-ureido-2,5-dihydro-1H-imidazole-5-carboxylate => CO2 + (R)-Allantoin | cytosol | - | - | -
5-phosphoribosylamine:diphosphate phospho-alpha-D-ribosyltransferase (glutamate-amidating) | H2O + L-Glutamine + PRPP => PPi + L-Glutamate + H+ + 5-Phosphoribosylamine | cytosol | 2.4.2.14 | B842_RS11075 | -
5-Phospho-D-ribosylamine:glycine ligase (ADP-forming) | ATP + Glycine + 5-Phosphoribosylamine => ADP + Phosphate + H+ + GAR | cytosol | 6.3.4.13 | B842_RS11150 | -
ATP:GDP phosphotransferase | ATP + GDP <=> ADP + GTP | cytosol | 2.7.4.6 | B842_RS10140 | -
Adenosine 5'-monophosphate phosphohydrolase | H2O + AMP => Phosphate + Adenosine | cytosol | 3.1.3.5 | B842_RS04730 and B842_RS11120 and B842_RS07480 | -
Adenosine aminohydrolase | H2O + H+ + Adenosine => NH3 + Inosine | cytosol | 3.5.4.4 | B842_RS02465 | -
ATP:(d)GMP phosphotransferase | ATP + H+ + dGMP <=> ADP + dGDP | cytosol | 2.7.4.12, 2.7.4.8 | B842_RS07260 | -
1-(5-Phosphoribosyl)-5-amino-4-carboxyimidazole:L-aspartate ligase (ADP-forming) | ATP + L-Aspartate + 5'-Phosphoribosyl-4-carboxy-5-aminoimidazole => ADP + Phosphate + H+ + SAICAR | cytosol | 6.3.2.6 | B842_RS11135 | -
ATP:IDP phosphotransferase | ATP + IDP <=> ADP + ITP | cytosol | 2.7.4.6 | B842_RS10140 | -
ADPribose ribophosphohydrolase | H2O + ADPribose => AMP + 2 H+ + ribose-5-phosphate | cytosol | 3.6.1.-, 3.6.1.13, 3.6.1.21 | B842_RS06410 | -
2'-Deoxyadenosine 5'-diphosphate:oxidized-thioredoxin 2'-oxidoreductase | ADP + trdrd => H2O + dADP + trdox | cytosol | 1.17.4.1 | B842_RS10775 and B842_RS10770 and B842_RS09465 | -
ATP:dAMP phosphotransferase | ATP + H+ + dAMP <=> ADP + dADP | cytosol | 2.7.4.11, 2.7.4.3 | B842_RS01985 | -
ATP:dADP phosphotransferase | ATP + dADP <=> ADP + dATP | cytosol | 2.7.4.6 | B842_RS10140 | -
ATP:sulfate adenylyltransferase | ATP + Sulfate <=> PPi + APS | cytosol | 2.7.7.4 | B842_RS11965 or B842_RS11960 | -
ATP:GTP 3'-diphosphotransferase | ATP + GTP <=> AMP + 2 H+ + Guanosine 5'-triphosphate,3'-diphosphate | cytosol | 2.7.6.5 | B842_RS07485 | -
ATP diphosphate-lyase (cyclizing; 3',5'-cyclic-AMP-forming) | ATP => PPi + H+ + cAMP | cytosol | 4.6.1.1 | B842_RS01185 or B842_RS01185 | -
2'-Deoxyadenosine 5'-monophosphate phosphohydrolase | H2O + dAMP => Phosphate + Deoxyadenosine | cytosol | 3.1.3.5 | B842_RS04730 and B842_RS11120 and B842_RS07480 | -
Deoxyadenosine aminohydrolase | H2O + H+ + Deoxyadenosine => NH3 + Deoxyinosine | cytosol | 3.5.4.4 | B842_RS02465 | -
2'-Deoxyguanosine 5'-diphosphate:oxidized-thioredoxin 2'-oxidoreductase | GDP + trdrd => H2O + dGDP + trdox | cytosol | 1.17.4.1 | B842_RS10775 and B842_RS10770 and B842_RS09465 | -
2'-Deoxyadenosine 5'-triphosphate:oxydized-thioredoxin 2'-oxidoreductase | ATP + trdrd => H2O + dATP + trdox | cytosol | 1.17.4.2 | B842_RS01740 | -

Subsystem: Purine metabolism